iPN730_U (itsamit/Lachancea-kluyveri): Phospholipid Metabolism
Organism: an organism or community that the file does not name
4 reactions and 3 genes.
The model file names no subsystems; reactions are grouped by the subsystem or pathway that their identifiers have in BiGG, VMH, KEGG or MetaCyc, so a group may be only a fragment of its pathway.

1. phospholipase B phosphatidylinositol yeast specific extracellular
   0.005 phosphatidyl 1D myo inositol yeast specific + H2O => 0.09 octadecadienoate n C182 + 0.5 sn glycero 3 Phospho 1 inositol + 0.1 Myristic_acid + 0.17 hexadecenoate + 0.05 ocdca + 0.24 octadecenoate + 0.02 Decanoate + 0.27 Palmitate + 0.06 ddca + H plus  (extra_organism)
   Genes: G_PCCGCIGL_03603

2. phospholipase B phosphatidylcholine yeast specific extracellular
   0.005 Lecithin + H2O <=> 0.09 octadecadienoate n C182 + 0.1 Myristic_acid + 0.17 hexadecenoate + 0.05 ocdca + 0.24 octadecenoate + 0.02 Decanoate + 0.27 Palmitate + 0.06 ddca + 0.5 Glycerophosphocholine + H plus  (extra_organism)
   Genes: G_PCCGCIGL_03603

3. phospholipase B phosphatidylcholine yeast specific
   0.005 Lecithin + H2O => 0.09 octadecadienoate n C182 + 0.1 Myristic_acid + 0.17 hexadecenoate + 0.05 ocdca + 0.24 octadecenoate + 0.02 Decanoate + 0.27 Palmitate + 0.06 ddca + 0.5 Glycerophosphocholine + H plus  (cytosol)
   Genes: G_PCCGCIGL_06541

4. 5 diphosphoinositol 1 2 3 4 6 pentakisphosphate synthase, EC 2.7.4.21
   Phytate + ATP => 5 Diphosphoinositol pentakisphosphate + ADP  (cytosol)
   Genes: G_PCCGCIGL_02785